Cardiolipin Biosynthesis CL(a-13:0/i-13:0/i-17:0/i-22:0)[rac] (SMP0472318)

Organism: Mus musculus
Category: Metabolite Pathway / Metabolic

Reactions among these elements
1. Dihydroxyacetone phosphate + NADH => Glycerol 3-phosphate + NAD; enzyme: Glycerol-3-phosphate dehydrogenase [NAD(+)], cytoplasmic (Gpd1)
2. Anteisotridecanoyl-CoA + Glycerol 3-phosphate => Coenzyme A + LysoPA(a-13:0/0:0); enzyme: Glycerol-3-phosphate acyltransferase
3. LysoPA(a-13:0/0:0) + Isotridecanoyl-CoA => PA(a-13:0/i-13:0) + Coenzyme A; enzyme: 1-Acyl-sn-glycerol-3-phosphate acyltransferase epsilon
4. Cytidine triphosphate + PA(a-13:0/i-13:0) => Pyrophosphate + CDP-DG(a-13:0/i-13:0); enzyme: Phosphatidate cytidylyltransferase 2
5. CDP-DG(a-13:0/i-13:0) + Glycerol 3-phosphate => PGP(a-13:0/i-13:0) + Cytidine monophosphate; enzyme: CDP-diacylglycerol--glycerol-3-phosphate 3-phosphatidyltransferase, mitochondrial

Proteins
Glycerol-3-phosphate dehydrogenase [NAD(+)], cytoplasmic (Gpd1, P13707); Glycerol-3-phosphate dehydrogenase [NAD(+)], cytoplasmic (Gpd1, Q5DTS5); 1-Acyl-sn-glycerol-3-phosphate acyltransferase epsilon (Agpat5, Q9D1E8); 1-acyl-sn-glycerol-3-phosphate acyltransferase epsilon (Agpat5, Q8CGN6); Phosphatidate cytidylyltransferase 2 (Cds2, Q99L43); Phosphatidate cytidylyltransferase 2 (Cds2, Q6NSU1); CDP-diacylglycerol--glycerol-3-phosphate 3-phosphatidyltransferase, mitochondrial (Pgs1, Q8BHF7); CDP-diacylglycerol--glycerol-3-phosphate 3-phosphatidyltransferase, mitochondrial (Pgs1, Q8R4R7); Phosphatidylglycerophosphatase and protein-tyrosine phosphatase 1 (Ptpmt1, Q66GT5); Phosphatidylglycerophosphatase and protein-tyrosine phosphatase 1 (Ptpmt1, Q9D622); Glycerol-3-phosphate acyltransferase; Cardiolipin synthase

Genes in the diagram
Gpam, Crls1

Metabolites
Anteisotridecanoyl-CoA; CDP-DG(a-13:0/i-13:0); CDP-DG(i-17:0/i-22:0); Coenzyme A; Cytidine monophosphate; Cytidine triphosphate; Dihydroxyacetone phosphate; Glycerol 3-phosphate; Hydrogen Ion; Isotridecanoyl-CoA; LysoPA(a-13:0/0:0); NAD; NADH; PA(a-13:0/i-13:0); PG(16:0/16:0); PGP(a-13:0/i-13:0); Phosphate; Pyrophosphate; Water

Summary
Cardiolipin (CL) is an important component of the inner mitochondrial membrane where it constitutes about 20% of the total lipid composition. It is essential for the optimal function of numerous enzymes that are involved in mitochondrial energy metabolism (Wikipedia). Cardiolipin biosynthesis occurs mainly in the mitochondria, but there also exists an alternative synthesis route for CDP-diacylglycerol that takes place in the endoplasmic reticulum. This second route may supplement this pathway. All membrane-localized enzymes are coloured dark green in the image. First, dihydroxyacetone phosphate (or glycerone phosphate) from glycolysis is used by the cytosolic enzyme glycerol-3-phosphate dehydrogenase [NAD(+)] to synthesize sn-glycerol 3-phosphate. Second, the mitochondrial outer membrane enzyme glycerol-3-phosphate acyltransferase esterifies an acyl-group to the sn-1 position of sn-glycerol 3-phosphate to form 1-acyl-sn-glycerol 3-phosphate (lysophosphatidic acid or LPA). Third, the enzyme 1-acyl-sn-glycerol-3-phosphate acyltransferase converts LPA into phosphatidic acid (PA or 1,2-diacyl-sn-glycerol 3-phosphate) by esterifying an acyl-group to the sn-2 position of the glycerol backbone. PA is then transferred to the inner mitochondrial membrane to continue cardiolipin synthesis. Fourth, magnesium-dependent phosphatidate cytidylyltransferase catalyzes the conversion of PA into CDP-diacylglycerol. Fifth, CDP-diacylglycerol--glycerol-3-phosphate 3-phosphatidyltransferase synthesizes phosphatidylglycerophosphate (PGP). Sixth, phosphatidylglycerophosphatase and protein-tyrosine phosphatase dephosphorylates PGP to form phosphatidylglycerol (PG). Last, cardiolipin synthase catalyzes the synthesis of cardiolipin by transferring a phosphatidyl group from a second CDP-diacylglycerol to PG. It requires a divalent metal cation cofactor.

References
PMID 3027100, PMID 3755721, PMID 3015943, PMID 1721057, PMID 16682971, PMID 16141072